AGORA2 Salmonella enterica subsp enterica serovar Newport str SH111077: Nucleotide interconversion
Organism: Salmonella enterica subsp enterica serovar Newport str SH111077
84 reactions and 70 genes.

reaction | equation | compartment | EC | gene rule | PMID
23PDE2: 2,3-Cyclic UMP 3-nucleotidohydrolase | 2,3-cyclic UMP(1-) + H2O => 3-UMP(2-) + H+ | cytosol | 3.1.4.16 | G206_RS29320 or WP_001750538.1 or G206_RS47995 | -
23PDE4: 2,3-Cyclic CMP 3-nucleotidohydrolase | 2,3-Cyclic CMP + H2O => 3-cmp + H+ | cytosol | 3.1.4.16 | WP_001750538.1 or G206_RS29320 or G206_RS47995 | -
23PDE7: 2,3-Cyclic AMP 3-nucleotidohydrolase | 2,3-Cyclic AMP + H2O => 3-AMP(2-) + H+ | cytosol | 3.1.4.16 | G206_RS47995 or G206_RS29320 or WP_001750538.1 | -
23PDE9: 2,3-Cyclic GMP 3-nucleotidohydrolase | 2,3-Cyclic GMP + H2O => 3-GMP + H+ | cytosol | 3.1.4.16 | G206_RS29320 or WP_001750538.1 or G206_RS47995 | -
ADK1: Adenylate Kinase | AMP + ATP <=> 2 ADP | cytosol | 2.7.4.3 | 1275974.3.3451_17.peg | -
ADK3: Adentylate Kinase (GTP) | AMP + GTP <=> ADP + GDP | cytosol | 2.7.4.10, 2.7.4.4 | 1275974.3.3451_17.peg | -
ADNCYC: Adenylate Cyclase | ATP => 3,5-cyclic AMP(1-) + Diphosphate | cytosol | 4.6.1.1 | (G206_RS28385 or WP_000281718.1 or G206_RS44710) or (G206_RS28385 or G206_RS44710 or WP_000281718.1) | -
PDE1: 3, 5-Cyclic-Nucleotide Phosphodiesterase | 3,5-cyclic AMP(1-) + H2O => AMP + H+ | cytosol | 3.1.4.17, 3.1.4.53 | G206_RS28290 | -
ADPRDP: ADPribose Diphosphatase | ADPribose + H2O => AMP + 2 H+ + alpha-D-Ribose 5-phosphate | cytosol | 3.6.1.13 | G206_RS28300 | -
AMPN: AMP nucleosidase | AMP + H2O => Adenine + alpha-D-Ribose 5-phosphate | cytosol | 3.2.2.4 | G206_RS39400 or WP_000428191.1 | -
PUNP1: Purine-Nucleoside Phosphorylase (Adenosine) | Adenosine + phosphate <=> Adenine + alpha-D-Ribose 1-phosphate | cytosol | 2.4.2.1 | G206_RS30235 or G206_RS37675 or (WP_000224864.1 or WP_001119750.1) | -
PUNP7: Purine-Nucleoside Phosphorylase (Xanthosine) | phosphate + xanthosine <=> alpha-D-Ribose 1-phosphate + Xanthine | cytosol | 2.4.2.-, 2.4.2.1 | G206_RS30235 or G206_RS37675 or (WP_000224864.1 or WP_001119750.1) | -
AP4AH: Ap4A hydrolase | P(1),P(4)-bis(5-adenosyl) tetraphosphate(4-) + H2O => 2 ADP + 2 H+ | cytosol | 3.6.1.41 | G206_RS42340 | -
BPNT: 3, 5-Bisphosphate Nucleotidase | H2O + adenosine 3,5-bismonophosphate(4-) => AMP + phosphate | cytosol | 3.1.3.7, 3.1.3.97 | G206_RS29325 | -
CNNH: 3,5-Cyclic-nucleotide 5-nucleotidohydrolase | 3,5-Cyclic nucleotide + H2O <=> Nucleoside 5-phosphate | cytosol | - | G206_RS28290 | -
CYTDK1: ATPcytidine 5-Phosphotransferase | ATP + Cytidine => ADP + CMP + H+ | cytosol | 2.7.1.213, 2.7.1.48 | G206_RS39985 or WP_000132080.1 or (G206_RS33715 or WP_001670246.1) | -
CYTDK2: cytidine kinase (GTP) | Cytidine + GTP => CMP + GDP + H+ | cytosol | 2.7.1.213, 2.7.1.48 | G206_RS39985 or WP_000132080.1 or (WP_001670246.1 or G206_RS33715) | -
CYTK1: Cytidylate Kinase (CMP) | ATP + CMP <=> ADP + CDP | cytosol | 2.7.4.14, 2.7.4.25 | G206_RS33365 or WP_000125007.1 | -
ADK5: adenylate kinase (CTP) | AMP + CTP <=> ADP + CDP | cytosol | - | 1275974.3.3451_17.peg | -
NDPK3: Nucleoside-Diphosphate Kinase (ATP:CDP) | ATP + CDP <=> ADP + CTP | cytosol | 2.7.4.6 | G206_RS37160 or WP_000963846.1 | -
DCTPD2: dCTP deaminase | CTP + H2O + H+ => Ammonium + UTP | cytosol | 3.5.4.13 | G206_RS39980 or WP_001234783.1 | -
CTPS1: CTP Synthase (NH3) | ATP + Ammonium + UTP => ADP + CTP + 2 H+ + phosphate | cytosol | 6.3.4.2 | G206_RS33860 or (WP_001750532.1 or G206_RS28785) | -
RNTR3: ribonucleoside-triphosphate reductase (CTP) | CTP + Reduced thioredoxin => dCTP + H2O + Oxidized thioredoxin | cytosol | 1.17.4.2 | G206_RS29465 | -
ADK8: adenylate kinase (dCTP) | AMP + dCTP <=> ADP + dCDP | cytosol | - | 1275974.3.3451_17.peg | -
CYTK2: Cytidylate Kinase (dCMP) | ATP + dCMP <=> ADP + dCDP | cytosol | 2.7.4.13, 2.7.4.14, 2.7.4.25 | WP_000125007.1 or G206_RS33365 | -
NDPK7: Nucleoside-Diphosphate Kinase (ATP:dCDP) | ATP + dCDP <=> ADP + dCTP | cytosol | 2.7.4.6 | G206_RS37160 or WP_000963846.1 | -
DCTPD: dCTP deaminase | dCTP + H2O + H+ => dUTP + Ammonium | cytosol | 3.5.4.13 | G206_RS39980 or WP_001234783.1 | -
ADK11: adenylate kinase (dUTP) | AMP + dUTP <=> ADP + dUDP | cytosol | - | 1275974.3.3451_17.peg | -
NDPK6: Nucleoside-Diphosphate Kinase (ATP:dUDP) | ATP + dUDP <=> ADP + dUTP | cytosol | 2.7.4.6 | G206_RS37160 or WP_000963846.1 | -
URIDK3: ATP:dUMP Phosphotransferase | ATP + dUMP <=> ADP + dUDP | cytosol | 3.2.1.18 | WP_000046966.1 or G206_RS30965 | -
CYTDK4: UTPcytidine 5-phosphotransferase | Cytidine + UTP => CMP + H+ + UDP | cytosol | 2.7.1.48 | G206_RS39985 or WP_000132080.1 or (G206_RS33715 or WP_001670246.1) | -
NDPK2: Nucleoside-Diphosphate Kinase (ATP:UDP) | ATP + UDP <=> ADP + UTP | cytosol | 2.7.4.6 | 1275974.3.2680_16.peg | -
RNTR4: ribonucleoside-triphosphate reductase (UTP) | Reduced thioredoxin + UTP => dUTP + H2O + Oxidized thioredoxin | cytosol | 1.17.4.2 | G206_RS29465 | -
UTPATPT: Uridine triphosphate:AMP phosphotransferase | AMP + UTP <=> ADP + UDP | cytosol | 2.7.4.10 | 1275974.3.3451_17.peg | -
RNDR3: Ribonucleoside-Diphosphate Reductase (CDP) | CDP + Reduced thioredoxin => dCDP + H2O + Oxidized thioredoxin | cytosol | 1.17.4.1 | G206_RS38395 or (G206_RS34585 and G206_RS34595 and G206_RS34590) or G206_RS38400 | -
DGK1: Deoxyguanylate Kinase (dGMP:ATP) | ATP + dGMP <=> ADP + dGDP | cytosol | 2.7.4.12, 2.7.4.13, 2.7.4.8 | (WP_000046966.1 or G206_RS30965) or (WP_000046966.1 or G206_RS30965) | -
ADK9: adenylate kinase (dGTP) | AMP + dGTP <=> ADP + dGDP | cytosol | - | 1275974.3.3451_17.peg | -
NDPK5: Nucleoside-Diphosphate Kinase (ATP:dGDP) | ATP + dGDP <=> ADP + dGTP | cytosol | 2.7.4.6 | G206_RS37160 or WP_000963846.1 | -
NTPTP1: Nucleoside triphosphate tripolyhydrolase | dGTP + H2O => Deoxyguanosine + triphosphate(5-) | cytosol | 3.1.5.1 | WP_000146450.1 | -
ADK2: adenylate kinase (Inorganic triphosphate) | AMP + triphosphate(5-) <=> ADP + Diphosphate | cytosol | 2.7.4.3 | G206_RS48750 or G206_RS40770 or WP_001220237.1 | -
DURIK1: Deoxyuridine Kinase (ATP:Deoxyuridine) | ATP + Deoxyuridine => ADP + dUMP + H+ | cytosol | 2.7.1.145, 2.7.1.21 | (G206_RS26345 or WP_000068094.1) or WP_001173663.1 | -
TMDS: Thymidylate Synthase | dUMP + 5,10-Methylenetetrahydrofolate => 7,8-Dihydrofolate + dTMP | cytosol | 2.1.1.45 | 1275974.3.1910_20.peg | -
DTMPK: DTMP Kinase | ATP + dTMP => ADP + dTDP | cytosol | 2.7.4.12, 2.7.4.13, 2.7.4.9 | G206_RS32520 or WP_000535396.1 | -
ADK10: adenylate kinase (dTTP) | AMP + dTTP <=> ADP + dTDP | cytosol | - | 1275974.3.3451_17.peg | -
NDPK4: Nucleoside-Diphosphate Kinase (ATP:dTDP) | ATP + dTDP <=> ADP + dTTP | cytosol | 2.7.4.6 | G206_RS37160 or WP_000963846.1 | -
DURIPP: Deoxyuridine Phosphorylase | Deoxyuridine + phosphate <=> 2-Deoxy-D-ribose 1-phosphate + uracil | cytosol | 2.4.2.1, 2.4.2.2, 2.4.2.3, 2.4.2.4 | G206_RS30235 or (WP_001119750.1 or WP_000224864.1) | -
GTPDPDP: guanosine-5-triphosphate,3-diphosphate diphosphatase | Guanosine 3-diphosphate 5-triphosphate + H2O => H+ + phosphate + Guanosine 3,5-bis(diphosphate) | cytosol | 3.6.1.40 | G206_RS44585 or WP_001089447.1 | -
PPGPPDP: guanosine-3,5-bis(diphosphate) 3-diphosphatase | H2O + Guanosine 3,5-bis(diphosphate) => GDP + Diphosphate | cytosol | 3.1.7.2 | G206_RS33815 or G206_RS30955 | -
INSH: Inosine hydrolase | H2O + Inosine => Hypoxanthine + D-ribose | cytosol | 3.2.2.8 | G206_RS30625 | -
NDPK1: Nucleoside-Diphosphate Kinase (ATP:GDP) | ATP + GDP <=> ADP + GTP | cytosol | 2.7.4.6 | G206_RS37160 or WP_000963846.1 | -
NDPK10: Nucleoside-Diphosphate Kinase (ATP:DIDP) | ATP + dIDP <=> ADP + dITP(4-) | cytosol | 2.7.4.6 | WP_000963846.1 | -
NPPH: ATP:nucleoside-phosphate phosphotransferase | ATP + Nucleoside phosphate <=> ADP + Nucleoside diphosphate | cytosol | - | WP_000046966.1 or G206_RS30965 | -
NTD6: 5-Nucleotidase (dAMP) | dAMP(2-) + H2O => 2-deoxyadenosine + phosphate | cytosol | 3.1.3.5, 3.1.3.89 | G206_RS30540 or G206_RS41645 or G206_RS40800 | -
DADA: Deoxyadenosine Deaminase | 2-deoxyadenosine + H2O + H+ => Deoxyinosine + Ammonium | cytosol | 3.5.4.4 | G206_RS24975 or WP_000565577.1 | -
NTD7: 5-Nucleotidase (AMP) | AMP + H2O => Adenosine + phosphate | cytosol | 3.1.3.5 | G206_RS30540 or G206_RS41645 or G206_RS40800 | -
ADNK1: Adenosine Kinase | Adenosine + ATP => ADP + AMP + H+ | cytosol | 2.7.1.20, 2.7.1.74 | G206_RS42620 or WP_001270913.1 | -
NTD8: 5-Nucleotidase (dGMP) | dGMP + H2O => Deoxyguanosine + phosphate | cytosol | 3.1.3.5, 3.1.3.89 | G206_RS40800 or G206_RS41645 or G206_RS30540 | -
PDE4: 3, 5-Cyclic-Nucleotide Phosphodiesterase | 3,5-cyclic GMP(1-) + H2O => GMP + H+ | cytosol | 3.1.4.17, 3.1.4.35 | G206_RS28290 | -
GK1: Guanylate Kinase (GMP:ATP) | ATP + GMP <=> ADP + GDP | cytosol | 2.7.4.8 | (G206_RS30965 or WP_000046966.1) or (WP_000046966.1 or G206_RS30965) | -
GK2: guanylate kinase (GMPdATP) | dATP + GMP <=> dADP + GDP | cytosol | 2.7.4.8 | WP_000046966.1 or G206_RS30965 | -
ADK7: adenylate kinase (dATP) | AMP + dATP <=> ADP + dADP | cytosol | - | 1275974.3.3451_17.peg | -
NDPK8: Nucleoside-Diphosphate Kinase (ATP:dADP) | ATP + dADP <=> ADP + dATP | cytosol | 2.7.4.6 | G206_RS37160 or WP_000963846.1 | -
r0345: ATP:AMP Phosphotransferase Ec:2.7.4.11 | ATP + dAMP(2-) <=> ADP + dADP | cytosol | 2.7.4.11 | WP_001220237.1 or G206_RS40770 or G206_RS48750 | -
GMPR: GMP Reductase | GMP + 2 H+ + NADPH => IMP + NADP+ + Ammonium | cytosol | 1.7.1.7 | 1275974.3.3850.peg | -
ADSS: Adenylosuccinate Synthase | L-aspartate + GTP + IMP => N6-(1,2-Dicarboxyethyl)-AMP + GDP + 2 H+ + phosphate | cytosol | 6.3.4.4 | 1275974.3.937.peg | -
IMPD: IMP Dehydrogenase | H2O + IMP + NAD+ => H+ + NADH + Xanthosine 5-phosphate | cytosol | 1.1.1.205 | 1275974.3.2699_19.peg | -
GMPS2: GMP Synthase | ATP + L-glutamine + H2O + Xanthosine 5-phosphate => AMP + L-glutamate + GMP + 2 H+ + Diphosphate | cytosol | 6.3.5.2 | 1275974.3.2698_17.peg | -
NTD9: 5-Nucleotidase (GMP) | GMP + H2O => Guanosine + phosphate | cytosol | 3.1.3.5 | G206_RS41645 or G206_RS40800 or G206_RS30540 | -
GNNUC: Guanosine ribohydrolase | Guanosine + H2O => Guanine + D-ribose | cytosol | 3.2.2.1 | G206_RS30625 | -
GSNK: guanosine kinase | ATP + Guanosine => ADP + GMP + H+ | cytosol | 2.7.1.73 | G206_RS40785 | -
r1384: Guanosine Aminohydrolase | Guanosine + H2O + H+ <=> Ammonium + xanthosine | cytosol | 3.5.4.15 | G206_RS39760 | -
XTSNH: Xanthosine hydrolase | H2O + xanthosine => D-ribose + Xanthine | cytosol | 3.2.2.8 | G206_RS30625 | -
NTD10: 5-Nucleotidase (XMP) | H2O + Xanthosine 5-phosphate => phosphate + xanthosine | cytosol | 3.1.3.5 | G206_RS30540 or G206_RS41645 or G206_RS40800 | -
RNDR1: Ribonucleoside-Diphosphate Reductase (ADP) | ADP + Reduced thioredoxin => dADP + H2O + Oxidized thioredoxin | cytosol | 1.17.4.1 | G206_RS38395 or (G206_RS34590 and G206_RS34585 and G206_RS34595) or G206_RS38400 | -
RNDR2: Ribonucleoside-Diphosphate Reductase (GDP) | GDP + Reduced thioredoxin => dGDP + H2O + Oxidized thioredoxin | cytosol | 1.17.4.1 | G206_RS38395 or (G206_RS34585 and G206_RS34595 and G206_RS34590) or G206_RS38400 | -
RNDR4: Ribonucleoside-Diphosphate Reductase (UDP) | Reduced thioredoxin + UDP => dUDP + H2O + Oxidized thioredoxin | cytosol | 1.17.4.1 | G206_RS38395 or (G206_RS34585 and G206_RS34595 and G206_RS34590) or G206_RS38400 | -
RNTR1: ribonucleoside-triphosphate reductase (ATP) | ATP + Reduced thioredoxin => dATP + H2O + Oxidized thioredoxin | cytosol | 1.17.4.2 | G206_RS29465 | -
RNTR2: ribonucleoside-triphosphate reductase (GTP) | GTP + Reduced thioredoxin => dGTP + H2O + Oxidized thioredoxin | cytosol | 1.17.4.2 | G206_RS29465 | -
SADT: Sulfate Adenylyltransferase | ATP + H+ + sulfate => 5-adenylyl sulfate(2-) + Diphosphate | cytosol | 2.7.7.4 | 1275974.3.1997_10.peg or 1275974.3.1998_9.peg | -
ADSK: Adenylyl-Sulfate Kinase | 5-adenylyl sulfate(2-) + ATP => ADP + H+ + Phosphoadenosine phosphosulfate | cytosol | 2.7.1.25 | 1275974.3.1999.peg | -
TMDK1: Thymidine Kinase (ATP:Thymidine) | ATP + Thymidine => ADP + dTMP + H+ | cytosol | 2.7.1.145, 2.7.1.21 | (G206_RS26345 or WP_000068094.1) or WP_001173663.1 | -
UMPK: UMP Kinase | ATP + UMP <=> ADP + UDP | cytosol | 2.7.4.14, 2.7.4.22, 2.7.4.4 | (G206_RS48750 or WP_001220237.1 or G206_RS40770) or (G206_RS30965 or WP_000046966.1) | -
CYTDK3: ITPcytidine 5-phosphotransferase | Cytidine + ITP(3-) => CMP + H+ + IDP(3-) | cytosol | 2.7.4.14 | (WP_000125007.1 or G206_RS33365) or (G206_RS33715 or WP_001670246.1) | -
NDPK9: Nucleoside-Diphosphate Kinase (ATP:IDP) | ATP + IDP(3-) <=> ADP + ITP(3-) | cytosol | 2.7.4.6 | G206_RS37160 or WP_000963846.1 | -

Genes: G206_RS29320, WP_001750538.1, G206_RS47995, 1275974.3.3451_17.peg, G206_RS48750, G206_RS40770, WP_001220237.1, G206_RS28385, WP_000281718.1, G206_RS44710, G206_RS42620, WP_001270913.1, G206_RS28300, 1275974.3.1999.peg, 1275974.3.937.peg, G206_RS39400, WP_000428191.1, G206_RS42340, G206_RS29325, G206_RS28290, G206_RS33860, WP_001750532.1, G206_RS28785, G206_RS39985, WP_000132080.1, G206_RS33715, WP_001670246.1, WP_000125007.1, G206_RS33365, G206_RS24975, WP_000565577.1, G206_RS39980, WP_001234783.1, WP_000046966.1, G206_RS30965, G206_RS32520, WP_000535396.1, G206_RS26345, WP_000068094.1, WP_001173663.1, G206_RS30235, WP_001119750.1, WP_000224864.1, 1275974.3.3850.peg, 1275974.3.2698_17.peg, G206_RS30625, G206_RS40785, G206_RS44585, WP_001089447.1, 1275974.3.2699_19.peg, G206_RS37160, WP_000963846.1, 1275974.3.2680_16.peg, G206_RS30540, G206_RS41645, G206_RS40800, WP_000146450.1, G206_RS33815, G206_RS30955, G206_RS37675, G206_RS38395, G206_RS34590, G206_RS34585, G206_RS34595, G206_RS38400, G206_RS29465, 1275974.3.1997_10.peg, 1275974.3.1998_9.peg, 1275974.3.1910_20.peg, G206_RS39760